L-proline biosynthesis III in an organism or community that the file does not name
Subsystem of gapseq_com (YunliEricHsieh/IMIC), a genome-scale metabolic model of an organism or community that the file does not name. It holds 6 reactions and 4 genes.
The model file names no subsystems; reactions are grouped by the subsystem or pathway that their identifiers have in BiGG, VMH, KEGG or MetaCyc, so a group may be only a fragment of its pathway.

1. R03314
   L-Glutamate5-semialdehyde-c0 → H+-c0 + 1-Pyrroline-5-carboxylate-c0 + H2O-c0  (c 8)

2. L-Proline:NAD+ 5-oxidoreductase
   2 H+-c0 + NADH-c0 + 1-Pyrroline-5-carboxylate-c0 → L-Proline-c0 + NAD-c0  (c 8)
   Genes: HLX50_11865

3. proline oxidase
   L-Proline-c0 + Ubiquinone-8-c0 → H+-c0 + 1-Pyrroline-5-carboxylate-c0 + Ubiquinol-8-c0  (c 8)

4. L-Proline:NADP+ 5-oxidoreductase
   2 H+-c0 + 1-Pyrroline-5-carboxylate-c0 + NADPH-c0 → L-Proline-c0 + NADP-c0  (c 8)
   Genes: HLX50_07965

5. trans-4-Hydroxy-L-proline:NADP+ 5-oxidoreductase
   NADP-c0 + trans-4-Hydroxy-L-proline-c0 → 2 H+-c0 + NADPH-c0 + 3-Hydroxy-L-1-pyrroline-5-carboxylate-c0  (c 8)
   Genes: HLX50_21900

6. trans-4-Hydroxy-L-proline:NAD+ 5-oxidoreductase
   trans-4-Hydroxy-L-proline-c0 + NAD-c0 → 2 H+-c0 + NADH-c0 + 3-Hydroxy-L-1-pyrroline-5-carboxylate-c0  (c 8)
   Genes: HLX50_04205

Genes: HLX50_11865, HLX50_07965, HLX50_04205, HLX50_21900